allOutput (diCenzo-GC/Rhizobium_review_article): Streptomycin biosynthesis
Organism: an organism or community that the file does not name
5 reactions and 10 genes.
The model file names no subsystems; reactions are grouped by the subsystem or pathway that their identifiers have in BiGG, VMH, KEGG or MetaCyc, so a group may be only a fragment of its pathway.

1. Glucose-1-phosphate thymidylyltransferase (rxn01675), EC 2.7.7.24
   Glucose-1-phosphate + TTP <=> PPi + dTDPglucose  (cytosol)
   Genes: smb21324
   Note: PROTEIN_ASSOCIATION:WgaG;KEGG_RID:R02328;PROTEIN_CLASS:2.7.7.33;SUPPORT_LEVEL:Predicted;REFERENCES:Becker et al 1997

2. dTDP-glucose 4 6-dehydratase (rxn01997), EC 4.2.1.46
   dTDPglucose => H2O + dTDP-4-oxo-6-deoxy-D-glucose  (cytosol)
   Genes: smb21326 or smb20239 or smb21052 or smb21426 or smb20458
   Note: PROTEIN_ASSOCIATION:(WgaI or RmlB or Smb21052 or Smb21426 or Smb20458);KEGG_RID:R06513;PROTEIN_CLASS:4.2.1.46;SUPPORT_LEVEL:Predicted;REFERENCES:Becker et al 1997

3. dTDP-4-dehydrorhamnose 3 5-epimerase (rxn02000), EC 5.1.3.13
   dTDP-4-oxo-6-deoxy-D-glucose <=> dTDP-4-oxo-L-rhamnose  (cytosol)
   Genes: smb21325 or smb21428
   Note: PROTEIN_ASSOCIATION:(WgaH or RmlC);KEGG_RID:R06514;PROTEIN_CLASS:5.1.3.13;SUPPORT_LEVEL:Predicted;REFERENCES:Becker et al 1997

4. dTDP-4-dehydrorhamnose reductase (rxn02003), EC 1.1.1.133
   NADP + dTDP-rhamnose <=> NADPH + H+ + dTDP-4-oxo-L-rhamnose  (cytosol)
   Genes: smb21327
   Note: PROTEIN_ASSOCIATION:WgaJ;KEGG_RID:R02777;PROTEIN_CLASS:1.1.1.133;SUPPORT_LEVEL:Predicted;REFERENCES:Becker et al 1997

5. D-glucose 6-phosphotransferase (rxn00216), EC 2.7.1.1, 2.7.1.2
   ATP + D-Glucose <=> ADP + D-glucose-6-phosphate  (cytosol)
   Genes: smc02835
   Note: PROTEIN_ASSOCIATION:Glk;KEGG_RID:R00299;PROTEIN_CLASS:2.7.1.1;SUPPORT_LEVEL:Experimental but incomplete;REFERENCES:;In this TnSeq data, mutation of glk appeared to result in a fitness descrease that was exaggerated by the removal of pSymA and pSymB.  This is consistent with the function of this gene.  It could also suggest additional glucose kinase acitivy by a pSymA or pSymB encoded enzyme, but it may also simply reflect the use of glucose through other pathways, preventing its buildup (the fructose could still have been used for generation of energy).